Pathway: Metabolic pathways - Apilactobacillus apinorum (part 3 of 3)
KEGG pathway aapn01100
Organism: Apilactobacillus apinorum (Prokaryotes > Bacteria > Bacilli > Apilactobacillus)
Genes are placed on KEGG's reference pathway by orthology. The organism may not use every step.

Further reactions:
* CMP <=> Cytidine. dUTP + Cytidine <=> dUDP + CMP (R02372). Catalysed by uridine kinase: AAPFHON13_07230.
* CDP <=> CMP. ATP + CMP <=> ADP + CDP (R00512, EC 2.7.4.25). Catalysed by CMP/dCMP kinase: AAPFHON13_07510.
* dUDP <=> dUMP. ATP + dUMP <=> ADP + dUDP (R02098, EC 2.7.4.9). Catalysed by dTMP kinase: AAPFHON13_03680.
* dUMP <=> dCMP. dCMP + H2O <=> dUMP + Ammonia (R01663, EC 3.5.4.12). Catalysed by dCMP deaminase: AAPFHON13_08870.
* L-Serine <=> 5,10-Methylenetetrahydromethanopterin. L-Serine + 5,6,7,8-Tetrahydromethanopterin <=> 5,10-Methylenetetrahydromethanopterin + Glycine + H2O (R09099, EC 2.1.2.1). Catalysed by glycine hydroxymethyltransferase: AAPFHON13_01550, AAPFHON13_04630.
* Chitobiose <=> N-Acetyl-D-glucosamine. Chitobiose + H2O <=> 2 N-Acetyl-D-glucosamine (R00022, EC 3.2.1.52). Catalysed by hexosaminidase: AAPFHON13_08310.
* Hydroxyproline <=> L-1-Pyrroline-3-hydroxy-5-carboxylate. Hydroxyproline + NAD+ <=> L-1-Pyrroline-3-hydroxy-5-carboxylate + NADH + H+ (R03291, EC 1.5.1.2). Catalysed by pyrroline-5-carboxylate reductase: AAPFHON13_03250.
* Hydroxyproline <=> L-1-Pyrroline-3-hydroxy-5-carboxylate. Hydroxyproline + NADP+ <=> L-1-Pyrroline-3-hydroxy-5-carboxylate + NADPH + H+ (R03293, EC 1.5.1.2). Catalysed by pyrroline-5-carboxylate reductase: AAPFHON13_03250.
* alpha-D-Ribose 1-phosphate <=> D-Ribose 5-phosphate (R01057, EC 5.4.2.2). Catalysed by phosphoglucomutase: AAPFHON13_12140.
* UMP <=> Uracil. UMP + Diphosphate <=> Uracil + 5-Phospho-alpha-D-ribose 1-diphosphate (R00966, EC 2.4.2.9). Catalysed by uracil phosphoribosyltransferase: AAPFHON13_04640; pyrimidine operon attenuation protein / uracil phosphoribosyltransferase: AAPFHON13_06450.
* UMP <=> Uridine. UTP + Uridine <=> UDP + UMP (R00967). Catalysed by uridine kinase: AAPFHON13_07230.
* UMP <=> Uridine. GTP + Uridine <=> GDP + UMP (R00968, EC 2.7.1.48). Catalysed by uridine kinase: AAPFHON13_07230.
* UMP <=> Uridine. ITP + Uridine <=> IDP + UMP (R00970). Catalysed by uridine kinase: AAPFHON13_07230.
* UMP <=> Uridine. dGTP + Uridine <=> dGDP + UMP (R01880). Catalysed by uridine kinase: AAPFHON13_07230.
* UMP <=> Uridine. dTTP + Uridine <=> dTDP + UMP (R02097). Catalysed by uridine kinase: AAPFHON13_07230.
* UMP <=> Uridine. dCTP + Uridine <=> dCDP + UMP (R02327). Catalysed by uridine kinase: AAPFHON13_07230.
* UMP <=> Uridine. dUTP + Uridine <=> dUDP + UMP (R02332). Catalysed by uridine kinase: AAPFHON13_07230.
* Thiamin diphosphate <=> Thiamin monophosphate. Thiamin diphosphate + H2O <=> Thiamin monophosphate + Orthophosphate (R00615, EC 3.6.1.-). Catalysed by ribosome biogenesis GTPase / thiamine phosphate phosphatase: AAPFHON13_06870.
* Thiamin diphosphate <=> Thiamin triphosphate. Thiamin diphosphate + ADP <=> Thiamin triphosphate + AMP (R11319, EC 2.7.4.3). Catalysed by adenylate kinase: AAPFHON13_10290.
* Menaquinone <=> Menaquinol. Menaquinone + H+ + NADH <=> Menaquinol + NAD+ (R02964, EC 1.6.5.2). Catalysed by NAD(P)H dehydrogenase (quinone): AAPFHON13_01080; NAD(P)H dehydrogenase (quinone): AAPFHON13_12970.
* L-Homocysteine <=> L-Methionine. S-Methyl-L-methionine + L-Homocysteine <=> 2 L-Methionine (R11063, EC 2.1.1.10). Catalysed by homocysteine S-methyltransferase: AAPFHON13_11460.
* meso-2,6-Diaminoheptanedioate <=> UDP-N-acetylmuramoyl-L-alanyl-gamma-D-glutamyl-meso-2,6-diaminopimelate. ATP + UDP-N-acetylmuramoyl-L-alanyl-D-glutamate + meso-2,6-Diaminoheptanedioate <=> ADP + Orthophosphate + UDP-N-acetylmuramoyl-L-alanyl-gamma-D-glutamyl-meso-2,6-diaminopimelate (R02788, EC 6.3.2.13). Catalysed by UDP-N-acetylmuramoyl-L-alanyl-D-glutamate--2,6-diaminopimelate ligase: AAPFHON13_05850.
* UDP-N-acetylmuramoyl-L-alanyl-gamma-D-glutamyl-meso-2,6-diaminopimelate <=> UDP-N-acetylmuramoyl-L-alanyl-D-glutamyl-6-carboxy-L-lysyl-D-alanyl-D-alanine. ATP + UDP-N-acetylmuramoyl-L-alanyl-gamma-D-glutamyl-meso-2,6-diaminopimelate + D-Alanyl-D-alanine <=> ADP + Orthophosphate + UDP-N-acetylmuramoyl-L-alanyl-D-glutamyl-6-carboxy-L-lysyl-D-alanyl-D-alanine (R04617, EC 6.3.2.10). Catalysed by UDP-N-acetylmuramoyl-tripeptide--D-alanyl-D-alanine ligase: AAPFHON13_02960.
* UDP-N-acetylmuramoyl-L-alanyl-D-glutamyl-6-carboxy-L-lysyl-D-alanyl-D-alanine <=> Undecaprenyl-diphospho-N-acetylmuramoyl-L-alanyl-D-glutamyl-meso-2,6-diaminopimeloyl-D-alanyl-D-alanine. UDP-N-acetylmuramoyl-L-alanyl-D-glutamyl-6-carboxy-L-lysyl-D-alanyl-D-alanine + di-trans,poly-cis-Undecaprenyl phosphate <=> UMP + Undecaprenyl-diphospho-N-acetylmuramoyl-L-alanyl-D-glutamyl-meso-2,6-diaminopimeloyl-D-alanyl-D-alanine (R05630, EC 2.7.8.13). Catalysed by phospho-N-acetylmuramoyl-pentapeptide-transferase: AAPFHON13_09260.
* Undecaprenyl-diphospho-N-acetylmuramoyl-L-alanyl-D-glutamyl-meso-2,6-diaminopimeloyl-D-alanyl-D-alanine <=> Undecaprenyl-diphospho-N-acetylmuramoyl-(N-acetylglucosamine)-L-alanyl-D-glutamyl-meso-2,6-diaminopimeloyl-D-alanyl-D-alanine. Undecaprenyl-diphospho-N-acetylmuramoyl-L-alanyl-D-glutamyl-meso-2,6-diaminopimeloyl-D-alanyl-D-alanine + UDP-N-acetyl-alpha-D-glucosamine <=> Undecaprenyl-diphospho-N-acetylmuramoyl-(N-acetylglucosamine)-L-alanyl-D-glutamyl-meso-2,6-diaminopimeloyl-D-alanyl-D-alanine + UDP (R05032, EC 2.4.1.227). Catalysed by UDP-N-acetylglucosamine--N-acetylmuramyl-(pentapeptide) pyrophosphoryl-undecaprenol N-acetylglucosamine transferase: AAPFHON13_09240.
* Sucrose <=> D-Glucose + D-Fructose. Sucrose + H2O <=> D-Fructose + D-Glucose (R00801, EC 3.2.1.26). Catalysed by beta-fructofuranosidase: AAPFHON13_01200.
* D-Glucose <=> Sucrose. D-Glucose + Levan <=> Sucrose + Levan (R05140, EC 2.4.1.10). Catalysed by levansucrase: AAPFHON13_02230.
* 3-Hydroxyanthranilate <=> Cinnavalininate. 2 3-Hydroxyanthranilate + 4 Oxygen <=> Cinnavalininate + 2 Superoxide + 2 Hydrogen peroxide + 2 H+ (R02670, EC 1.11.1.6). Catalysed by catalase: AAPFHON13_13240.
* Nicotinate D-ribonucleotide <=> Nicotinate. Nicotinate D-ribonucleotide + Diphosphate + ADP + Orthophosphate <=> Nicotinate + 5-Phospho-alpha-D-ribose 1-diphosphate + ATP + H2O + H+ (R01724, EC 6.3.4.21). Catalysed by nicotinate phosphoribosyltransferase: AAPFHON13_03280.
* NAD+ <=> NADP+. ATP + NAD+ <=> ADP + NADP+ (R00104, EC 2.7.1.23). Catalysed by NAD+ kinase: AAPFHON13_09350.
* NAD+ <=> Nicotinamide. NAD+ + Histone N6-acetyl-L-lysine + H2O <=> Nicotinamide + Histone-L-lysine + O-Acetyl-ADP-ribose + H+ (R10633, EC 2.3.1.286). Catalysed by NAD-dependent protein deacetylase/lipoamidase: AAPFHON13_02760.
* NAD+ <=> Nicotinamide. NAD+ + Protein N6-acetyl-L-lysine + H2O <=> Nicotinamide + Protein lysine + O-Acetyl-ADP-ribose + H+ (R10634, EC 2.3.1.286). Catalysed by NAD-dependent protein deacetylase/lipoamidase: AAPFHON13_02760.
* dGDP <=> dGTP. dGTP + Pyruvate <=> dGDP + Phosphoenolpyruvate (R01858, EC 2.7.1.40). Catalysed by pyruvate kinase: AAPFHON13_07620.
* dGDP <=> dGMP. ATP + dGMP <=> ADP + dGDP (R02090, EC 2.7.4.8). Catalysed by guanylate kinase: AAPFHON13_06950, AAPFHON13_11020.
* dCDP <=> dCMP. ATP + dCMP <=> ADP + dCDP (R01665, EC 2.7.4.25). Catalysed by CMP/dCMP kinase: AAPFHON13_07510.
* L-Alanine <=> D-Alanine (R00401, EC 5.1.1.1). Catalysed by alanine racemase: AAPFHON13_02980.
* D-Glucono-1,5-lactone <=> beta-D-Glucose. beta-D-Glucose + NAD+ <=> D-Glucono-1,5-lactone + NADH + H+ (R01520, EC 1.1.1.47). Catalysed by glucose 1-dehydrogenase: AAPFHON13_04310.
* D-Glucono-1,5-lactone <=> beta-D-Glucose. beta-D-Glucose + NADP+ <=> D-Glucono-1,5-lactone + NADPH + H+ (R01521, EC 1.1.1.47). Catalysed by glucose 1-dehydrogenase: AAPFHON13_04310.
* D-Gluconic acid <=> 6-Phospho-D-gluconate. ATP + D-Gluconic acid <=> ADP + 6-Phospho-D-gluconate (R01737, EC 2.7.1.12). Catalysed by gluconokinase: AAPFHON13_10000.
* Thiamine <=> 5-(2-Hydroxyethyl)-4-methylthiazole + 4-Amino-5-hydroxymethyl-2-methylpyrimidine. Thiamine + H2O <=> 4-Amino-5-hydroxymethyl-2-methylpyrimidine + 5-(2-Hydroxyethyl)-4-methylthiazole + H+ (R02133, EC 3.5.99.2). Catalysed by thiaminase (transcriptional activator TenA): AAPFHON13_00580.
* 4-Amino-5-aminomethyl-2-methylpyrimidine <=> 4-Amino-5-hydroxymethyl-2-methylpyrimidine. 4-Amino-5-aminomethyl-2-methylpyrimidine + H2O <=> 4-Amino-5-hydroxymethyl-2-methylpyrimidine + Ammonia (R09993, EC 3.5.99.2). Catalysed by thiaminase (transcriptional activator TenA): AAPFHON13_00580.
* Thymidine <=> dTMP. ATP + Thymidine <=> ADP + dTMP (R01567, EC 2.7.1.21). Catalysed by thymidine kinase: AAPFHON13_04590.
* Biotin <=> Biotinyl-5'-AMP. ATP + Biotin <=> Diphosphate + Biotinyl-5'-AMP (R01074, EC 6.3.4.15). Catalysed by BirA family transcriptional regulator, biotin operon repressor / biotin---[acetyl-CoA-carboxylase] ligase: AAPFHON13_01400.
* Biotinyl-5'-AMP <=> Holo-[carboxylase]. Biotinyl-5'-AMP + Apo-[carboxylase] <=> AMP + Holo-[carboxylase] (R05145, EC 6.3.4.15). Catalysed by BirA family transcriptional regulator, biotin operon repressor / biotin---[acetyl-CoA-carboxylase] ligase: AAPFHON13_01400.
* HCO3- <=> CO2. HCO3- + H+ <=> CO2 + H2O (R10092, EC 4.2.1.1). Catalysed by carbonic anhydrase: AAPFHON13_10860.
* Tetrahydrobiopterin <=> 7,8-Dihydrobiopterin. Tetrahydrobiopterin + NADP+ <=> 7,8-Dihydrobiopterin + NADPH + H+ (R11765, EC 1.5.1.3). Catalysed by dihydrofolate reductase: AAPFHON13_07410.
* Propanoate <=> Propanoyl phosphate. ATP + Propanoate <=> ADP + Propanoyl phosphate (R01353, EC 2.7.2.1). Catalysed by acetate kinase: AAPFHON13_05460.
* 3'-Phosphoadenylyl sulfate <=> Adenylyl sulfate. 3'-Phosphoadenylyl sulfate + H2O <=> Adenylyl sulfate + Orthophosphate (R00508, EC 3.1.3.7). Catalysed by bifunctional oligoribonuclease and PAP phosphatase NrnA: AAPFHON13_05210.
* Raffinose <=> Melibiose. Raffinose + H2O <=> Melibiose + D-Fructose (R02410, EC 3.2.1.26). Catalysed by beta-fructofuranosidase: AAPFHON13_01200.
* Stachyose <=> D-Gal alpha 1->6D-Gal alpha 1->6D-Glucose. Stachyose + H2O <=> D-Gal alpha 1->6D-Gal alpha 1->6D-Glucose + D-Fructose (R03635, EC 3.2.1.26). Catalysed by beta-fructofuranosidase: AAPFHON13_01200.
* sn-Glycerol 3-phosphate <=> Glycerone phosphate. sn-Glycerol 3-phosphate + NAD+ <=> Glycerone phosphate + NADH + H+ (R00842, EC 1.1.1.94). Catalysed by glycerol-3-phosphate dehydrogenase (NAD(P)+): AAPFHON13_03940.
* sn-Glycerol 3-phosphate <=> Glycerone phosphate. sn-Glycerol 3-phosphate + NADP+ <=> Glycerone phosphate + NADPH + H+ (R00844, EC 1.1.1.94). Catalysed by glycerol-3-phosphate dehydrogenase (NAD(P)+): AAPFHON13_03940.
* sn-Glycerol 3-phosphate <=> Glycerol. ATP + Glycerol <=> ADP + sn-Glycerol 3-phosphate (R00847, EC 2.7.1.30). Catalysed by glycerol kinase: AAPFHON13_06660.
* sn-Glycerol 3-phosphate <=> 1-Acyl-sn-glycerol 3-phosphate. Acyl phosphate + sn-Glycerol 3-phosphate <=> 1-Acyl-sn-glycerol 3-phosphate + Orthophosphate (R12241, EC 2.3.1.275). Catalysed by acyl phosphate:glycerol-3-phosphate acyltransferase: AAPFHON13_06290.
* 1,2-Diacyl-sn-glycerol <=> Phosphatidate. ATP + 1,2-Diacyl-sn-glycerol <=> ADP + Phosphatidate (R02240, EC 2.7.1.107). Catalysed by diacylglycerol kinase (ATP): AAPFHON13_10040.
* Diglucosyldiacylglycerol <=> Glycerophosphoglycoglycerolipid. Phosphatidylglycerol + Diglucosyldiacylglycerol <=> 1,2-Diacyl-sn-glycerol + Glycerophosphoglycoglycerolipid (R05081, EC 2.7.8.20). Catalysed by lipoteichoic acid synthase: AAPFHON13_01880, AAPFHON13_09710.
* 1,2-Diacyl-sn-glycerol <=> 1,2-Diacyl-3-alpha-D-glucosyl-sn-glycerol. UDP-glucose + 1,2-Diacyl-sn-glycerol <=> UDP + 1,2-Diacyl-3-alpha-D-glucosyl-sn-glycerol (R10850, EC 2.4.1.337). Catalysed by 1,2-diacylglycerol 3-alpha-glucosyltransferase: AAPFHON13_09740.
* alpha-Kojibiosyldiacylglycerol <=> Glycerophosphoglycoglycerolipid. Phosphatidylglycerol + alpha-Kojibiosyldiacylglycerol <=> 1,2-Diacyl-sn-glycerol + Glycerophosphoglycoglycerolipid (R10849, EC 2.7.8.20). Catalysed by lipoteichoic acid synthase: AAPFHON13_01880, AAPFHON13_09710.
* Globotriaosylceramide <=> Globoside. H2O + Globoside <=> N-Acetyl-D-galactosamine + Globotriaosylceramide (R05963, EC 3.2.1.52). Catalysed by hexosaminidase: AAPFHON13_08310.
* GM3 <=> GM2. GM2 + H2O <=> GM3 + N-Acetyl-D-galactosamine (R06004, EC 3.2.1.52). Catalysed by hexosaminidase: AAPFHON13_08310.
* CDP-diacylglycerol <=> Phosphatidylglycerophosphate. CDP-diacylglycerol + sn-Glycerol 3-phosphate <=> CMP + Phosphatidylglycerophosphate (R01801, EC 2.7.8.5). Catalysed by CDP-diacylglycerol---glycerol-3-phosphate 3-phosphatidyltransferase: AAPFHON13_05110.
* Cardiolipin <=> Phosphatidylglycerol. 2 Phosphatidylglycerol <=> Cardiolipin + Glycerol (R07390, EC 2.7.8.-). Catalysed by cardiolipin synthase A/B: AAPFHON13_14020.
* D-Glucose 6-phosphate <=> D-Glucose. ATP + D-Glucose <=> ADP + D-Glucose 6-phosphate (R00299, EC 2.7.1.2). Catalysed by glucokinase: AAPFHON13_07150.
* D-Glucose 6-phosphate <=> D-Fructose 6-phosphate (R00771, EC 5.3.1.9). Catalysed by glucose-6-phosphate isomerase: AAPFHON13_01180.
* Lactosylceramide sulfate <=> Gangliotriaosylceramide-II3 sulfate. Gangliotriaosylceramide-II3 sulfate + H2O <=> Lactosylceramide sulfate + N-Acetyl-D-galactosamine (R12963, EC 3.2.1.52). Catalysed by hexosaminidase: AAPFHON13_08310.
* Cys-Gly <=> Glycine + L-Cysteine. Cys-Gly + H2O <=> L-Cysteine + Glycine (R00899, EC 3.4.11.2). Catalysed by aminopeptidase N: AAPFHON13_13140.
* R-S-Cysteinylglycine <=> S-Substituted L-cysteine. R-S-Cysteinylglycine + H2O <=> S-Substituted L-cysteine + Glycine (R04951, EC 3.4.11.2). Catalysed by aminopeptidase N: AAPFHON13_13140.
* Glutathione disulfide <=> Glutathione. 2 Glutathione + NADP+ <=> Glutathione disulfide + NADPH + H+ (R00115, EC 1.8.1.7). Catalysed by glutathione reductase (NADPH): AAPFHON13_00490, AAPFHON13_00500.
* Glutathione disulfide <=> Glutathione. Hydrogen peroxide + 2 Glutathione <=> Glutathione disulfide + 2 H2O (R00274, EC 1.11.1.9). Catalysed by glutathione peroxidase: AAPFHON13_06400.
* Peptide <=> L-Proline. Peptide + H2O <=> L-Proline + Peptide (R00135, EC 3.4.11.5). Catalysed by proline iminopeptidase: AAPFHON13_11050.
* L-Asparagine <=> L-Aspartate. L-Asparagine + H2O <=> L-Aspartate + Ammonia (R00485, EC 3.5.1.1). Catalysed by L-asparaginase: AAPFHON13_11310.
* L-Asparagine <=> L-Aspartate. ATP + L-Aspartate + L-Glutamine + H2O <=> AMP + Diphosphate + L-Asparagine + L-Glutamate (R00578, EC 6.3.5.4). Catalysed by asparagine synthase (glutamine-hydrolysing): AAPFHON13_05840.
* ITP <=> IMP. ITP + H2O <=> IMP + Diphosphate (R00720, EC 3.6.1.66). Catalysed by XTP/dITP diphosphohydrolase: AAPFHON13_05330.
* ADP-ribose <=> D-Ribose 5-phosphate. ADP-ribose + H2O <=> AMP + D-Ribose 5-phosphate (R01054, EC 3.6.1.13, 3.6.1.-). Catalysed by ADP-ribose diphosphatase: AAPFHON13_09150.
* Acyl-[acyl-carrier protein] <=> trans-2,3-Dehydroacyl-[acyl-carrier protein]. Acyl-[acyl-carrier protein] + NADP+ <=> trans-2,3-Dehydroacyl-[acyl-carrier protein] + NADPH + H+ (R01404, EC 1.3.1.10). Catalysed by enoyl-[acyl-carrier protein] reductase I: AAPFHON13_12030.
* Nicotinamide D-ribonucleotide <=> NAD+. ATP + Nicotinamide D-ribonucleotide <=> Diphosphate + NAD+ (R00137, EC 2.7.7.18). Catalysed by nicotinate-nucleotide adenylyltransferase: AAPFHON13_06200.
* Deoxyuridine <=> dUMP. ATP + Deoxyuridine <=> ADP + dUMP (R02099, EC 2.7.1.21). Catalysed by thymidine kinase: AAPFHON13_04590.
* (R)-S-Lactoylglutathione <=> Methylglyoxal. (R)-S-Lactoylglutathione <=> Glutathione + Methylglyoxal (R02530, EC 4.4.1.5). Catalysed by lactoylglutathione lyase: AAPFHON13_13800.
* beta-D-Fructose 6-phosphate <=> alpha-D-Glucose 6-phosphate. alpha-D-Glucose 6-phosphate <=> beta-D-Fructose 6-phosphate (R02740, EC 5.3.1.9). Catalysed by glucose-6-phosphate isomerase: AAPFHON13_01180.
* 3-Oxoacyl-[acyl-carrier protein] <=> (3R)-3-Hydroxyacyl-[acyl-carrier protein]. (3R)-3-Hydroxyacyl-[acyl-carrier protein] + NADP+ <=> 3-Oxoacyl-[acyl-carrier protein] + NADPH + H+ (R02767, EC 1.1.1.100). Catalysed by 3-oxoacyl-[acyl-carrier protein] reductase: AAPFHON13_12090.
* (3R)-3-Hydroxyacyl-[acyl-carrier protein] <=> trans-2,3-Dehydroacyl-[acyl-carrier protein]. (3R)-3-Hydroxyacyl-[acyl-carrier protein] <=> trans-2,3-Dehydroacyl-[acyl-carrier protein] + H2O (R10208, EC 4.2.1.59). Catalysed by 3-hydroxyacyl-[acyl-carrier-protein] dehydratase: AAPFHON13_12010, AAPFHON13_12070.
* UDP-N-acetylmuramoyl-L-alanine <=> UDP-N-acetylmuramoyl-L-alanyl-D-glutamate. ATP + UDP-N-acetylmuramoyl-L-alanine + D-Glutamate <=> ADP + Orthophosphate + UDP-N-acetylmuramoyl-L-alanyl-D-glutamate (R02783, EC 6.3.2.9). Catalysed by UDP-N-acetylmuramoylalanine--D-glutamate ligase: AAPFHON13_09250.
* UDP-N-acetylmuramoyl-L-alanyl-gamma-D-glutamyl-L-lysine <=> UDPMurNAc(oyl-L-Ala-D-gamma-Glu-L-Lys-D-Ala-D-Ala). ATP + UDP-N-acetylmuramoyl-L-alanyl-gamma-D-glutamyl-L-lysine + D-Alanyl-D-alanine <=> ADP + Orthophosphate + UDPMurNAc(oyl-L-Ala-D-gamma-Glu-L-Lys-D-Ala-D-Ala) (R04573, EC 6.3.2.10). Catalysed by UDP-N-acetylmuramoyl-tripeptide--D-alanyl-D-alanine ligase: AAPFHON13_02960.
* UDPMurNAc(oyl-L-Ala-D-gamma-Glu-L-Lys-D-Ala-D-Ala) <=> MurAc(oyl-L-Ala-D-gamma-Glu-L-Lys-D-Ala-D-Ala)-diphospho-undecaprenol. UDPMurNAc(oyl-L-Ala-D-gamma-Glu-L-Lys-D-Ala-D-Ala) + di-trans,poly-cis-Undecaprenyl phosphate <=> UMP + MurAc(oyl-L-Ala-D-gamma-Glu-L-Lys-D-Ala-D-Ala)-diphospho-undecaprenol (R05629, EC 2.7.8.13). Catalysed by phospho-N-acetylmuramoyl-pentapeptide-transferase: AAPFHON13_09260.
* MurAc(oyl-L-Ala-D-gamma-Glu-L-Lys-D-Ala-D-Ala)-diphospho-undecaprenol <=> Undecaprenyl-diphospho-N-acetylmuramoyl-(N-acetylglucosamine)-L-alanyl-gamma-D-glutamyl-L-lysyl-D-alanyl-D-alanine. MurAc(oyl-L-Ala-D-gamma-Glu-L-Lys-D-Ala-D-Ala)-diphospho-undecaprenol + UDP-N-acetyl-alpha-D-glucosamine <=> Undecaprenyl-diphospho-N-acetylmuramoyl-(N-acetylglucosamine)-L-alanyl-gamma-D-glutamyl-L-lysyl-D-alanyl-D-alanine + UDP (R05662, EC 2.4.1.227). Catalysed by UDP-N-acetylglucosamine--N-acetylmuramyl-(pentapeptide) pyrophosphoryl-undecaprenol N-acetylglucosamine transferase: AAPFHON13_09240.
* Undecaprenyl-diphospho-N-acetylmuramoyl-(N-acetylglucosamine)-L-alanyl-gamma-D-glutamyl-L-lysyl-D-alanyl-D-alanine <=> Undecaprenyl-diphospho-N-acetylmuramoyl-(N-acetylglucosamine)-L-alanyl-D-isoglutaminyl-L-lysyl-D-alanyl-D-alanine. ATP + Undecaprenyl-diphospho-N-acetylmuramoyl-(N-acetylglucosamine)-L-alanyl-gamma-D-glutamyl-L-lysyl-D-alanyl-D-alanine + Ammonia <=> ADP + Orthophosphate + Undecaprenyl-diphospho-N-acetylmuramoyl-(N-acetylglucosamine)-L-alanyl-D-isoglutaminyl-L-lysyl-D-alanyl-D-alanine (R05030, EC 6.3.5.13). Catalysed by lipid II isoglutaminyl synthase (glutamine-hydrolysing): AAPFHON13_04570; lipid II isoglutaminyl synthase (glutamine-hydrolysing): AAPFHON13_04580.
* XTP <=> Xanthosine 5'-phosphate. XTP + H2O <=> Xanthosine 5'-phosphate + Diphosphate (R02720, EC 3.6.1.66). Catalysed by XTP/dITP diphosphohydrolase: AAPFHON13_05330.
* Pantetheine <=> Pantetheine 4'-phosphate. ATP + Pantetheine <=> ADP + Pantetheine 4'-phosphate (R02971, EC 2.7.1.33). Catalysed by type I pantothenate kinase: AAPFHON13_10910.
* 3-Mercaptolactate <=> Mercaptopyruvate. 3-Mercaptolactate + NAD+ <=> Mercaptopyruvate + NADH + H+ (R03104, EC 1.1.1.27). Catalysed by L-lactate dehydrogenase: AAPFHON13_03020.
* UDP-N-acetylmuramoyl-L-alanine <=> UDP-N-acetylmuramate. ATP + UDP-N-acetylmuramate + L-Alanine <=> ADP + Orthophosphate + UDP-N-acetylmuramoyl-L-alanine (R03193, EC 6.3.2.8). Catalysed by UDP-N-acetylmuramate--alanine ligase: AAPFHON13_06050.
* 2-Carboxy-2,5-dihydro-5-oxofuran-2-acetate <=> 2-Oxo-2,3-dihydrofuran-5-acetate. 2-Carboxy-2,5-dihydro-5-oxofuran-2-acetate <=> 2-Oxo-2,3-dihydrofuran-5-acetate + CO2 (R03470, EC 4.1.1.44). Catalysed by 4-carboxymuconolactone decarboxylase: AAPFHON13_01430.
* 2',3'-Cyclic AMP <=> 3'-AMP. 2',3'-Cyclic AMP + H2O <=> 3'-AMP (R03537, EC 3.1.4.16). Catalysed by 2',3'-cyclic-nucleotide 2'-phosphodiesterase / 3'-nucleotidase: AAPFHON13_01810; 2',3'-cyclic-nucleotide 2'-phosphodiesterase: AAPFHON13_05150.
* 3'-AMP <=> Adenosine. 3'-AMP + H2O <=> Adenosine + Orthophosphate (R01562, EC 3.1.3.6). Catalysed by 2',3'-cyclic-nucleotide 2'-phosphodiesterase / 3'-nucleotidase: AAPFHON13_01810.
* 2',3'-Cyclic UMP <=> 3'-UMP. 2',3'-Cyclic UMP + H2O <=> 3'-UMP (R03538, EC 3.1.4.16). Catalysed by 2',3'-cyclic-nucleotide 2'-phosphodiesterase / 3'-nucleotidase: AAPFHON13_01810; 2',3'-cyclic-nucleotide 2'-phosphodiesterase: AAPFHON13_05150.
* 3'-UMP <=> Uridine. 3'-UMP + H2O <=> Uridine + Orthophosphate (R01877, EC 3.1.3.6). Catalysed by 2',3'-cyclic-nucleotide 2'-phosphodiesterase / 3'-nucleotidase: AAPFHON13_01810.
* Carbamate <=> Carbamoyl phosphate. ATP + Carbamate <=> ADP + Carbamoyl phosphate (R01395, EC 6.3.5.5). Catalysed by carbamoyl-phosphate synthase large subunit: AAPFHON13_02020, AAPFHON13_06430; carbamoyl-phosphate synthase small subunit: AAPFHON13_02010, AAPFHON13_06440.
* Phylloquinone <=> Phylloquinol. Phylloquinone + NADH + H+ <=> Phylloquinol + NAD+ (R03816, EC 1.6.5.2). Catalysed by NAD(P)H dehydrogenase (quinone): AAPFHON13_01080; NAD(P)H dehydrogenase (quinone): AAPFHON13_12970.
* Glutaminyl-tRNA <=> L-Glutamyl-tRNA(Gln). Glutaminyl-tRNA + L-Glutamate + Orthophosphate + ADP <=> L-Glutamyl-tRNA(Gln) + L-Glutamine + ATP + H2O (R03905, EC 6.3.5.7). Catalysed by aspartyl-tRNA(Asn)/glutamyl-tRNA(Gln) amidotransferase subunit A: AAPFHON13_10060; aspartyl-tRNA(Asn)/glutamyl-tRNA(Gln) amidotransferase subunit B: AAPFHON13_10050; aspartyl-tRNA(Asn)/glutamyl-tRNA(Gln) amidotransferase subunit C: AAPFHON13_10070.
* L-Glutamyl-tRNA(Gln) <=> L-Glutamate. ATP + L-Glutamate + tRNA(Gln) <=> AMP + Diphosphate + L-Glutamyl-tRNA(Gln) (R03651, EC 6.1.1.24). Catalysed by nondiscriminating glutamyl-tRNA synthetase: AAPFHON13_03450.
* 2',3'-Cyclic CMP <=> 3'-CMP. 2',3'-Cyclic CMP + H2O <=> 3'-CMP (R03929, EC 3.1.4.16). Catalysed by 2',3'-cyclic-nucleotide 2'-phosphodiesterase / 3'-nucleotidase: AAPFHON13_01810; 2',3'-cyclic-nucleotide 2'-phosphodiesterase: AAPFHON13_05150.
* 3'-CMP <=> Cytidine. 3'-CMP + H2O <=> Cytidine + Orthophosphate (R02370, EC 3.1.3.6). Catalysed by 2',3'-cyclic-nucleotide 2'-phosphodiesterase / 3'-nucleotidase: AAPFHON13_01810.
* Globoside <=> alpha-D-Galactosyl-(1->4)-beta-D-galactosyl-(1->4)-beta-D-glucosyl-(1<->1)-ceramide. alpha-D-Galactosyl-(1->4)-beta-D-galactosyl-(1->4)-beta-D-glucosyl-(1<->1)-ceramide + N-Acetyl-D-galactosamine <=> Globoside + H2O (R04184, EC 3.2.1.52). Catalysed by hexosaminidase: AAPFHON13_08310.
* N-Acetyl-D-galactosaminyl-(N-acetylneuraminyl)-D-galactosyl-D-glucosylceramide <=> GM3. N-Acetyl-D-galactosaminyl-(N-acetylneuraminyl)-D-galactosyl-D-glucosylceramide + H2O <=> GM3 + N-Acetyl-D-galactosamine (R04586, EC 3.2.1.52). Catalysed by hexosaminidase: AAPFHON13_08310.
* L-Selenomethionine <=> Selenomethionyl-tRNA(Met). ATP + L-Selenomethionine + tRNA(Met) <=> AMP + Diphosphate + Selenomethionyl-tRNA(Met) (R04773, EC 6.1.1.10). Catalysed by methionyl-tRNA synthetase: AAPFHON13_02780.
* GA2 <=> Lactosylceramide. GA2 + H2O <=> Lactosylceramide + N-Acetyl-D-galactosamine (R03492, EC 3.2.1.52). Catalysed by hexosaminidase: AAPFHON13_08310.
* 2',3'-Cyclic GMP <=> Guanosine 3'-phosphate. 2',3'-Cyclic GMP + H2O <=> Guanosine 3'-phosphate (R05135, EC 3.1.4.16). Catalysed by 2',3'-cyclic-nucleotide 2'-phosphodiesterase / 3'-nucleotidase: AAPFHON13_01810; 2',3'-cyclic-nucleotide 2'-phosphodiesterase: AAPFHON13_05150.
* Guanosine 3'-phosphate <=> Guanosine. Guanosine 3'-phosphate + H2O <=> Guanosine + Orthophosphate (R02148, EC 3.1.3.6). Catalysed by 2',3'-cyclic-nucleotide 2'-phosphodiesterase / 3'-nucleotidase: AAPFHON13_01810.
* Acyl-[acyl-carrier protein] <=> Acyl phosphate. Acyl-[acyl-carrier protein] + Orthophosphate <=> Acyl phosphate + Acyl-carrier protein (R12240, EC 2.3.1.274). Catalysed by phosphate acyltransferase: AAPFHON13_06800.
* Acyl-[acyl-carrier protein] + Malonyl-[acyl-carrier protein] <=> 3-Oxoacyl-[acyl-carrier protein] + CO2 + Acyl-carrier protein (R02768, EC 2.3.1.179). Catalysed by 3-oxoacyl-[acyl-carrier-protein] synthase II: AAPFHON13_12000.

Other genes on the map:
* AAPFHON13_04650: atpB ATP synthase subunit a [K02108]
* AAPFHON13_04670: Uncharacterized protein [K02109]
* AAPFHON13_04660: ATP synthase subunit c (ATP synthase F(0) sector subunit c) [K02110]
* AAPFHON13_04690: atpA ATP synthase subunit alpha [K02111; EC 7.1.2.2, 7.2.2.1]
* AAPFHON13_04710: atpD ATP synthase subunit beta [K02112; EC 7.1.2.2, 7.2.2.1]
* AAPFHON13_04680: atpH ATP synthase subunit delta [K02113]
* AAPFHON13_04720: atpC ATP synthase epsilon chain [K02114]
* AAPFHON13_04700: atpG ATP synthase gamma chain [K02115]
* AAPFHON13_06560: Penicillin-binding protein, 1A family [K05366; EC 2.4.99.28, 3.4.16.4]
* AAPFHON13_02510: dac D-alanyl-d-alanine carboxypeptidase [K07258; EC 3.4.16.4]
* AAPFHON13_11250: D-alanyl-D-alanine carboxypeptidase [K07258; EC 3.4.16.4]
* AAPFHON13_13130: D-alanyl-D-alanine carboxypeptidase [K07258; EC 3.4.16.4]
* AAPFHON13_09270: Cell division protein FtsI/penicillin-binding protein [K08724]
* AAPFHON13_05920: Penicillin-binding protein, 1A family [K12555; EC 2.4.99.28, 3.4.16.4]
* AAPFHON13_07200: Cell division protein FtsI/penicillin-binding protein [K21465]

Modules complete in this genome:
* C10-C20 isoprenoid biosynthesis, bacteria (M00364)
* De novo purine biosynthesis, PRPP + glutamine => IMP (M00048)
* C1-unit interconversion, prokaryotes (M00140)
* Glycolysis, core module involving three-carbon compounds (M00002)
* PRPP biosynthesis, ribose-5P => PRPP (M00005)
* Pentose phosphate pathway, oxidative phase, glucose-6P => ribulose-5P (M00006)
* Coenzyme A biosynthesis, pantothenate => CoA (M00120)
* UDP-Glc biosynthesis, Glc => UDP-Glc (M00549)
* F-type ATPase, prokaryotes and chloroplasts (M00157)
* Phosphate acetyltransferase-acetate kinase pathway, acetyl-CoA => acetate (M00579)
* Fatty acid biosynthesis, initiation (M00082)
* Fatty acid biosynthesis, elongation (M00083)
* UDP-GlcNAc biosynthesis, prokaryotes, Fru-6P => UDP-GlcNAc (M00909)
* Thiamine salvage pathway, HMP/HET => TMP (M00899)
* UDP-MurNAc biosynthesis, Fru-6P => UDP-MurNAc (M00995)

Related pathways:
* Glycolysis / Gluconeogenesis; Pentose phosphate pathway; Pentose and glucuronate interconversions; Fructose and mannose metabolism; Galactose metabolism; Fatty acid biosynthesis; Fatty acid degradation; Ubiquinone and other terpenoid-quinone biosynthesis; Oxidative phosphorylation; Arginine biosynthesis; Purine metabolism; Pyrimidine metabolism; Alanine, aspartate and glutamate metabolism; Glycine, serine and threonine metabolism; Cysteine and methionine metabolism; Valine, leucine and isoleucine degradation; Valine, leucine and isoleucine biosynthesis; Lysine biosynthesis; Arginine and proline metabolism; Benzoate degradation; Tryptophan metabolism; Taurine and hypotaurine metabolism; Selenocompound metabolism; Cyanoamino acid metabolism; D-Amino acid metabolism; Glutathione metabolism; Starch and sucrose metabolism; Other glycan degradation; Amino sugar and nucleotide sugar metabolism; Streptomycin biosynthesis; O-Antigen nucleotide sugar biosynthesis; O-Antigen repeat unit biosynthesis; Exopolysaccharide biosynthesis; Peptidoglycan biosynthesis; Teichoic acid biosynthesis; Glycerolipid metabolism; Glycerophospholipid metabolism; Sphingolipid metabolism; Pyruvate metabolism; Glyoxylate and dicarboxylate metabolism; Propanoate metabolism; Butanoate metabolism; C5-Branched dibasic acid metabolism; One carbon pool by folate; Methane metabolism; Carbon fixation by Calvin cycle; Other carbon fixation pathways; Thiamine metabolism; Riboflavin metabolism; Nicotinate and nicotinamide metabolism; Pantothenate and CoA biosynthesis; Biotin metabolism; Folate biosynthesis; Terpenoid backbone biosynthesis; Nitrogen metabolism
